# Cardiolipin Biosynthesis CL(14:0/16:1(9Z)/22:5(4Z,7Z,10Z,13Z,16Z)/18:4(6Z,9Z,12Z,15Z)) (SMP0200267)

Organism: Homo sapiens
Category: Metabolite Pathway / Metabolic

## Reactions among these elements
1. Dihydroxyacetone phosphate + NADH => Glycerol 3-phosphate + NAD; catalysed by Glycerol-3-phosphate dehydrogenase [NAD(+)], cytoplasmic (GPD1)
2. CDP-DG(14:0/16:1(9Z)) + Glycerol 3-phosphate => PGP(14:0/16:1(9Z)) + Cytidine monophosphate; catalysed by CDP-diacylglycerol--glycerol-3-phosphate 3-phosphatidyltransferase, mitochondrial
3. Tetradecanoyl-CoA  + Glycerol 3-phosphate => Coenzyme A + LysoPA(14:0/0:0); catalysed by Glycerol-3-phosphate acyltransferase (GPAM), glycerol-3-phosphate acyltransferase
4. LysoPA(14:0/0:0) + Palmitoleyl-CoA => Coenzyme A + PA(14:0/16:1(9Z)); catalysed by 1-Acyl-sn-glycerol-3-phosphate acyltransferase epsilon

## Proteins
Glycerol-3-phosphate dehydrogenase [NAD(+)], cytoplasmic (GPD1, P21695); 1-Acyl-sn-glycerol-3-phosphate acyltransferase epsilon (AGPAT5, Q9NUQ2); Phosphatidate cytidylyltransferase 2 (CDS2, O95674); CDP-diacylglycerol--glycerol-3-phosphate 3-phosphatidyltransferase, mitochondrial (PGS1, Q32NB8); Phosphatidylglycerophosphatase and protein-tyrosine phosphatase 1 (PTPMT1, Q8WUK0); Cardiolipin synthase (CRLS1, Q9UJA2); Glycerol-3-phosphate acyltransferase

## Genes in the diagram
GPAM

## Metabolites
CDP-DG(14:0/16:1(9Z)); Coenzyme A; Cytidine monophosphate; Cytidine triphosphate; Dihydroxyacetone phosphate; Glycerol 3-phosphate; Hydrogen Ion; LysoPA(14:0/0:0); NAD; NADH; PA(14:0/16:1(9Z)); Palmitoleyl-CoA; PG(16:0/16:0); PGP(14:0/16:1(9Z)); Phosphate; Pyrophosphate; Tetradecanoyl-CoA ; Water

## Description
Cardiolipin (CL) is an important component of the inner mitochondrial membrane where it constitutes about 20% of the total lipid composition. It is essential for the optimal function of numerous enzymes that are involved in mitochondrial energy metabolism (Wikipedia). Cardiolipin biosynthesis occurs mainly in the mitochondria, but there also exists an alternative synthesis route for CDP-diacylglycerol that takes place in the endoplasmic reticulum. This second route may supplement this pathway. All membrane-localized enzymes are coloured dark green in the image. First, dihydroxyacetone phosphate (or glycerone phosphate) from glycolysis is used by the cytosolic enzyme glycerol-3-phosphate dehydrogenase [NAD(+)] to synthesize sn-glycerol 3-phosphate. Second, the mitochondrial outer membrane enzyme glycerol-3-phosphate acyltransferase esterifies an acyl-group to the sn-1 position of sn-glycerol 3-phosphate to form 1-acyl-sn-glycerol 3-phosphate (lysophosphatidic acid or LPA). Third, the enzyme 1-acyl-sn-glycerol-3-phosphate acyltransferase converts LPA into phosphatidic acid (PA or 1,2-diacyl-sn-glycerol 3-phosphate) by esterifying an acyl-group to the sn-2 position of the glycerol backbone. PA is then transferred to the inner mitochondrial membrane to continue cardiolipin synthesis. Fourth, magnesium-dependent phosphatidate cytidylyltransferase catalyzes the conversion of PA into CDP-diacylglycerol. Fifth, CDP-diacylglycerol--glycerol-3-phosphate 3-phosphatidyltransferase synthesizes phosphatidylglycerophosphate (PGP). Sixth, phosphatidylglycerophosphatase and protein-tyrosine phosphatase dephosphorylates PGP to form phosphatidylglycerol (PG). Last, cardiolipin synthase catalyzes the synthesis of cardiolipin by transferring a phosphatidyl group from a second CDP-diacylglycerol to PG. It requires a divalent metal cation cofactor.

## References
PMID 16678169, PMID 21173190, PMID 22409430, PMID 16460752, PMID 24549054, PMID 7772607, PMID 14702039, PMID 17974005